Organism: Bos taurus
Category: Metabolite Pathway / Metabolic
Propagated by homology from SMP0037948

## Summary
A triglyceride (TG, triacylglycerol, TAG, or triacylglyceride) is an ester derived from glycerol and three fatty acids. Triglycerides are the main constituents of body fat in humans and other animals, as well as vegetable fat. They are also present in the blood to enable the bidirectional transference of adipose fat and blood glucose from the liver, and are a major component of human skin oils (Wikipedia). De novo biosynthesis of triglycerides is also known as the phosphatidic acid pathway, and it is mainly associated with the liver and adipose tissue. All membrane-localized enzymes are coloured dark green in the image. First, dihydroxyacetone phosphate (or glycerone phosphate) from glycolysis is used by the cytosolic enzyme glycerol-3-phosphate dehydrogenase [NAD(+)] to synthesize sn-glycerol 3-phosphate. Second, the mitochondrial outer membrane enzyme glycerol-3-phosphate acyltransferase esterifies an acyl-group to the sn-1 position of sn-glycerol 3-phosphate to form 1-acyl-sn-glycerol 3-phosphate (lysophosphatidic acid or LPA). The next three steps are localized to the endoplasmic reticulum membrane. The enzyme 1-acyl-sn-glycerol-3-phosphate acyltransferase converts LPA into phosphatidic acid (1,2-diacyl-sn-glycerol 3-phosphate) by esterifying an acyl-group to the sn-2 position of the glycerol backbone. Next, magnesium-dependent phosphatidate phosphatase catalyzes the conversion of phosphatidic acid into diacylglycerol. Last, the enzyme diacylglycerol O-acyltransferase synthesizes triacylglycerol from diacylglycerol and a fatty acyl-CoA.

## Proteins
Glycerol-3-phosphate dehydrogenase [NAD(+)], cytoplasmic (GPD1, Q5EA88); Dihydroxyacetone phosphate acyltransferase (GNPAT, A4IF87); Lipin 1 (LPIN1, E1BPE8); Diacylglycerol O-acyltransferase 1 (DGAT1, Q8MK44); 1-acyl-sn-glycerol-3-phosphate acyltransferase alpha (AGPAT1, Q95JH2)

## Metabolites
Anteisoheneicosanoyl-CoA; Coenzyme A; DG(a-21:0/13:0/0:0); Dihydroxyacetone phosphate; Glycerol 3-phosphate; Hydrogen Ion; Isoeicosanoyl-CoA; LPA(a-21:0/0:0); NAD; NADH; PA(a-21:0/13:0); Phosphate; TG(a-21:0/13:0/i-20:0); Tridecanoyl-CoA; Water

## Steps
1. NADH + Dihydroxyacetone phosphate + Hydrogen Ion => NAD + Glycerol 3-phosphate; catalyst: Glycerol-3-phosphate dehydrogenase [NAD(+)], cytoplasmic (GPD1)
2. Anteisoheneicosanoyl-CoA + Glycerol 3-phosphate => Coenzyme A + LPA(a-21:0/0:0); catalyst: Dihydroxyacetone phosphate acyltransferase (GNPAT)
3. Transport: LPA(a-21:0/0:0) [Mitochondrial Outer Membrane] => LPA(a-21:0/0:0) [Endoplasmic Reticulum Membrane]
4. Tridecanoyl-CoA + LPA(a-21:0/0:0) => Coenzyme A + PA(a-21:0/13:0); catalyst: 1-acyl-sn-glycerol-3-phosphate acyltransferase alpha (AGPAT1)
5. PA(a-21:0/13:0) + Water => DG(a-21:0/13:0/0:0) + Phosphate; catalyst: Lipin 1 (LPIN1)
6. DG(a-21:0/13:0/0:0) + Isoeicosanoyl-CoA => Coenzyme A + TG(a-21:0/13:0/i-20:0); catalyst: Diacylglycerol O-acyltransferase 1 (DGAT1)

## Linked pathways
Glycolysis via Dihydroxyacetone phosphate

## References
PMID 8944226, PMID 16305752, PMID 11860120, PMID 19393038, PMID 11827942, PMID 12077321

Pathway: De Novo Triacylglycerol Biosynthesis TG(a-21:0/13:0/i-20:0) (SMP0110408, PW111451)